Path2Models BMID000000141204: Vitamin B6 metabolism
Organism: Staphylococcus epidermidis (strain ATCC 35984 / RP62A)
8 reactions and 4 genes.
The model assigns no subsystems; reactions are grouped by the KEGG pathway of their KEGG reaction, so a group may be only a fragment of its pathway. Arrows are two-way because the pipeline did not curate directions.

- H(+) + pyridoxamine 5'-phosphate(1-) + ADP <=> ATP + pyridoxaminium(1+) in the intracellular. ATP:pyridoxal 5'-phosphotransferase (EC 2.7.1.35), encoded by SERP0226.
- H2O + pyridoxamine 5'-phosphate(1-) <=> pyridoxaminium(1+) + phosphate in the intracellular. pyridoxamine-5'-phosphate phosphohydrolase (EC 3.1.3.74), encoded by SERP0226.
- H(+) + pyridoxine 5'-phosphate(2-) + ADP <=> ATP + pyridoxine in the intracellular. ATP:pyridoxine 5'-phosphotransferase (EC 2.7.1.-, 2.7.1.35), encoded by SERP0226.
- H2O + pyridoxine 5'-phosphate(2-) <=> pyridoxine + phosphate in the intracellular. pyridoxine-5'-phosphate phosphohydrolase (EC 3.1.3.74), encoded by SERP0226.
- H2O + 4-(phosphonooxy)-L-threonine <=> 4-hydroxy-L-threonine + phosphate in the intracellular. O-Phospho-4-hydroxy-L-threonine phospho-lyase (adding water) (EC 4.2.3.1), encoded by SERP0898.
- H(+) + pyridoxal 5'-phosphate + 3 H2O + L-glutamate + phosphate <=> D-ribulose 5-phosphate(2-) + L-glutamine zwitterion + D-glyceraldehyde 3-phosphate in the intracellular. Pyridoxal 5-phosphate synthase (EC 4.3.3.6), encoded by SERP0159 or SERP0158.
- H(+) + pyridoxal 5'-phosphate + ADP <=> ATP + pyridoxal in the intracellular. ATP:pyridoxal 5'-phosphotransferase (EC 2.7.1.35), encoded by SERP0226.
- pyridoxal + phosphate <=> pyridoxal 5'-phosphate + H2O in the intracellular. pyridoxal-5'-phosphate phosphohydrolase (EC 3.1.3.74), encoded by SERP0226.

Genes: SERP0159, SERP0158, SERP0226, SERP0898